One subsystem of HOT1A3_4OrMore_gapfill_model_SEED_model (wosnat/HOT1A3-model), a genome-scale metabolic model of an organism or community that the file does not name: 18 reactions and 14 genes.
The model file names no subsystems; reactions are grouped by the subsystem or pathway that their identifiers have in BiGG, VMH, KEGG or MetaCyc, so a group may be only a fragment of its pathway.

reaction | equation | compartment | EC | gene rule | PMID
ATP:2-dehydro-3-deoxy-D-gluconate 6-phosphotransferase | ATP + 2-keto-3-deoxygluconate → ADP + H+ + 2-Keto-3-deoxy-6-phosphogluconate | cytosol_0 | 2.7.1.178, 2.7.1.45 | ACZ81_RS11895 | -
2 dehydro 3 deoxy D gluconate 6 phosphate D glyceraldehyde 3 phosphate lyase | 2-Keto-3-deoxy-6-phosphogluconate → Pyruvate + Glyceraldehyde3-phosphate | cytosol_0 | 4.1.2.-, 4.1.2.14 | ACZ81_RS11890 | -
sedoheptulose 7 phosphate D glyceraldehyde 3 phosphate glyceronetransferase | Glyceraldehyde3-phosphate + Sedoheptulose7-phosphate ⇌ D-fructose-6-phosphate + D-Erythrose4-phosphate | cytosol_0 | 2.2.1.2 | ACZ81_RS15040 | -
TRANSALDOL-RXN | Glyceraldehyde3-phosphate + Sedoheptulose7-phosphate ⇌ D-Erythrose4-phosphate + 6-O-phosphonato-beta-D-fructofuranose | cytosol_0 | 2.2.1.2 | ACZ81_RS15040 | -
Sedoheptulose 7 phosphate D glyceraldehyde 3 phosphate glycolaldehyde transferase | Glyceraldehyde3-phosphate + Sedoheptulose7-phosphate ⇌ ribose-5-phosphate + D-Xylulose5-phosphate | cytosol_0 | 2.2.1.1 | ACZ81_RS03935 | -
D ribose 5 phosphate aldose ketose isomerase | ribose-5-phosphate ⇌ D-Ribulose5-phosphate | cytosol_0 | 5.3.1.6 | ACZ81_RS14590 | -
D-Ribulose-5-phosphate 3-epimerase | D-Ribulose5-phosphate ⇌ D-Xylulose5-phosphate | cytosol_0 | 5.1.3.1 | ACZ81_RS01925 | -
D-ribose-5-phosphate aldose-ketose-isomerase | alpha-D-Ribose 5-phosphate ⇌ D-Ribulose5-phosphate | cytosol_0 | 5.3.1.6 | ACZ81_RS14590 | -
ATP D ribose 5 phosphate diphosphotransferase | ATP + ribose-5-phosphate ⇌ AMP + H+ + PRPP | cytosol_0 | 2.7.6.1 | ACZ81_RS07305 | -
D-Ribose 1,5-phosphomutase | Ribose 1-phosphate ⇌ ribose-5-phosphate | cytosol_0 | 5.4.2.2, 5.4.2.7 | ACZ81_RS07420 | -
ATP:D-Gluconate 6-phosphotransferase | ATP + GLCN → ADP + H+ + 6-Phospho-D-gluconate | cytosol_0 | 2.7.1.12 | ACZ81_RS16640 | -
6 Phospho D gluconate hydro lyase2 dehydro 3 deoxy 6 phospho D gluconate forming | 6-Phospho-D-gluconate → H2O + 2-Keto-3-deoxy-6-phosphogluconate | cytosol_0 | 4.2.1.12 | ACZ81_RS11745 | -
6-Phospho-D-gluconate:NADP+ 2-oxidoreductase (decarboxylating) | NADP + 6-Phospho-D-gluconate → NADPH + CO2 + D-Ribulose5-phosphate | cytosol_0 | 1.1.1.351, 1.1.1.44 | ACZ81_RS11705 | -
6-Phospho-D-gluconate hydro-lyase(2-dehydro-3-deoxy-6-phospho-D-gluconate-forming) | 6-Phospho-D-gluconate → H2O + 2-Dehydro-3-deoxy-D-galactonate 6-phosphate | cytosol_0 | 4.2.1.12 | ACZ81_RS11745 | -
beta-D-Glucose-6-phosphate:NADP+ 1-oxoreductase | NADP + beta-D-Glucose 6-phosphate → NADPH + H+ + 6-phospho-D-glucono-1-5-lactone | cytosol_0 | 1.1.1.49 | ACZ81_RS11755 | -
6-Phospho-D-glucono-1,5-lactone lactonohydrolase | H2O + 6-phospho-D-glucono-1-5-lactone → H+ + 6-Phospho-D-gluconate | cytosol_0 | 3.1.1.31 | ACZ81_RS11750 | -
ATP:D-ribose 5-phosphotransferase | ATP + D-Ribose → ADP + H+ + ribose-5-phosphate | cytosol_0 | 2.7.1.15 | ACZ81_RS14565 | -
Deoxyribokinase | ADP + H+ + deoxyribose-5-phosphate ⇌ ATP + Thyminose | cytosol_0 | 2.7.1.15 | ACZ81_RS14565 | -

Subsystem: Pentose phosphate pathway